One subsystem of AGORA2 Klebsiella pneumoniae subsp pneumoniae KPNIH1, a genome-scale metabolic model of Klebsiella pneumoniae subsp pneumoniae KPNIH1, version 2.01: 18 reactions and 43 genes.
Reactions are grouped by the subsystem they have in other AGORA2 strains.

1. ADP:alpha-D-aldose-1-phosphate adenylyltransferase
   ADP + beta-L-Aldose 1-phosphate <=> ADP-aldose + phosphate  (cytoplasm)
   Genes: WP_002915159.1

2. Amide hydrolase
   Amide + H2O <=> R total + Ammonium  (cytoplasm)
   Genes: KPNIH1_RS00515 or KPNIH1_RS13765 or WP_002883011.1

3. cyclic 2,3-diphosphoglycerate synthase
   2,3-bisphosphonato-D-glycerate(5-) + ATP + H+ <=> ADP + Cyclic 2,3-bisphospho-D-glycerate + phosphate  (cytoplasm)
   Genes: KPNIH1_RS21520 or WP_002915113.1

4. D-Glyceraldehyde 3-phosphate phosphatase
   L-arginine + Glyceraldehyde 3-phosphate <=> H+ + L-N2-(2-Carboxyethyl)arginine + phosphate  (cytoplasm)
   Genes: KPNIH1_RS24355 or WP_002918382.1

5. Carboxylic Acid Dissociation, EC 4.2.1.1
   CO2 + H2O <=> H+ + Bicarbonate  (cytoplasm)
   Genes: KPNIH1_RS02915 or KPNIH1_RS04545 or WP_004152196.1 or WP_002907811.1 or KPNIH1_RS15280 or WP_002888821.1 or WP_004152949.1

6. Peptidylproline Cis-Trans-Isomerase, EC 5.2.1.8
   Peptidylproline-(Omega=0) <=> Peptidylproline-(Omega=180)  (cytoplasm)
   Genes: WP_002920140.1 or WP_002891856.1

7. Aminoacyl-tRNA Aminoacylhydrolase, EC 3.1.1.29
   N-Substituted-Aminoacyl-tRNA + H2O => N-Substituted-Amino-Acid + tRNA  (cytoplasm)
   Genes: KPNIH1_RS00885

8. Peptide-L-Aspartate, 2-Oxoglutarate:Oxygen Oxidoreductase (3-Hydroxylating), EC 1.14.11.16
   Peptide-L-Aspartate + 2-Oxoglutarate + O2 => Peptide-3-Hydroxy-L-Aspartate + CO2 + Succinate  (cytoplasm)
   Genes: WP_004188912.1

9. GTP:5-Hydroxy-L-Lysine O-Phosphotransferase, EC 2.7.1.81
   GTP + erythro-5-hydroxy-L-lysinium(1+) <=> 5-phosphonooxy-L-lysine + GDP  (cytoplasm)
   Genes: WP_002913833.1

10. 2-Oxo-acid carboxy-lyase
   2-Oxocarboxylate + H+ <=> Aldehyde + CO2  (cytoplasm)
   Genes: KPNIH1_RS19215

11. primary_alcohol:NAD+ oxidoreductase
   Primary alcohol + NAD+ <=> Aldehyde + H+ + NADH  (cytoplasm)
   Genes: WP_002901714.1 or WP_002886990.1 or KPNIH1_RS15275 or WP_004151585.1 or WP_002901258.1 or KPNIH1_RS13190 or KPNIH1_RS02905 or KPNIH1_RS26645 or KPNIH1_RS25805 or WP_004151427.1 or WP_004151164.1 or KPNIH1_RS14430 or WP_002904422.1 or KPNIH1_RS16245

12. alcohol:NAD+ oxidoreductase
   2-Hydroxymethylnaphthalene + NAD+ <=> 2-Naphthaldehyde + H+ + NADH  (cytoplasm)
   Genes: WP_004151427.1 or KPNIH1_RS25805 or KPNIH1_RS26645 or WP_004151164.1 or KPNIH1_RS14430 or WP_002904422.1 or KPNIH1_RS16245 or KPNIH1_RS15275 or WP_002901714.1 or WP_002886990.1 or WP_004151585.1 or KPNIH1_RS02905 or WP_002901258.1 or KPNIH1_RS13190

13. alcohol:NAD+ oxidoreductase
   1-Hydroxymethylnaphthalene + NAD+ <=> 1-Naphthaldehyde + H+ + NADH  (cytoplasm)
   Genes: KPNIH1_RS02905 or WP_002901258.1 or KPNIH1_RS13190 or KPNIH1_RS15275 or WP_002901714.1 or WP_002886990.1 or WP_004151585.1 or WP_002904422.1 or KPNIH1_RS16245 or WP_004151427.1 or KPNIH1_RS26645 or KPNIH1_RS25805 or WP_004151164.1 or KPNIH1_RS14430

14. Orthophosphoric-monoester phosphohydrolase (alkaline optimum)
   H2O + Phosphate monoester <=> H+ + alcohol + phosphate  (cytoplasm)
   Genes: WP_004151530.1 or WP_002895889.1

15. NAD+:peptide-diphthamide N-(ADP-D-ribosyl)transferase
   NAD+ + Peptide diphthamide <=> H+ + Nicotinamide + Peptide N-(ADP-D-ribosyl)diphthamide  (cytoplasm)
   Genes: KPNIH1_RS03710 or WP_002887787.1

16. [Acetyl-CoA carboxylase] phosphate phosphohydrolase
   [Acetyl-CoA carboxylase] phosphate + H2O <=> [Acetyl-CoA carboxylase] + H+ + phosphate  (cytoplasm)
   Genes: WP_004152837.1

17. Peroxidase (Multiple Substrates), EC 1.11.1.21, 1.11.1.6, 1.11.1.7
   Hydrogen peroxide + methanol => formaldehyde + 2 H2O  (cytoplasm)
   Genes: KPNIH1_RS10965 or KPNIH1_RS14255 or KPNIH1_RS14255 or WP_002898921.1

18. Secondary_alcohol:NAD+ oxidoreductase
   Secondary alcohol + NAD+ <=> H+ + Ketone + NADH  (cytoplasm)
   Genes: KPNIH1_RS14430 or WP_004151164.1 or WP_004151427.1 or KPNIH1_RS25805 or KPNIH1_RS26645 or KPNIH1_RS16245 or WP_002904422.1 or WP_004151585.1 or KPNIH1_RS15275 or WP_002901714.1 or WP_002886990.1 or KPNIH1_RS02905 or KPNIH1_RS13190 or WP_002901258.1

Genes: WP_002915159.1, KPNIH1_RS00515, KPNIH1_RS13765, WP_002883011.1, KPNIH1_RS21520, WP_002915113.1, KPNIH1_RS24355, WP_002918382.1, KPNIH1_RS02915, KPNIH1_RS04545, WP_004152196.1, WP_002907811.1, KPNIH1_RS15280, WP_002888821.1, WP_004152949.1, WP_002920140.1, WP_002891856.1, KPNIH1_RS00885, WP_004188912.1, WP_002913833.1, KPNIH1_RS19215, WP_004151427.1, KPNIH1_RS25805, KPNIH1_RS26645, WP_004151164.1, KPNIH1_RS14430, WP_002904422.1, KPNIH1_RS16245, KPNIH1_RS15275, WP_002901714.1, WP_002886990.1, WP_004151585.1, KPNIH1_RS02905, WP_002901258.1, KPNIH1_RS13190, WP_004151530.1, WP_002895889.1, KPNIH1_RS03710, WP_002887787.1, WP_004152837.1, KPNIH1_RS10965, KPNIH1_RS14255, WP_002898921.1

Subsystem: Miscellaneous